One subsystem of Tepidimicrobiaceae_MAG_07__testmultiplegenomes_RAST_fbamodel_SEED_model (TheMEMOLab/SalmonMicrobialGenomeAtlas_SMGA), a genome-scale metabolic model of an organism or community that the file does not name: 9 reactions and 8 genes.
The model file names no subsystems; reactions are grouped by the subsystem or pathway that their identifiers have in BiGG, VMH, KEGG or MetaCyc, so a group may be only a fragment of its pathway.

reaction | equation | compartment | EC | gene rule | PMID
ATP:shikimate 3-phosphotransferase | ATP + Shikimate → ADP + H+ + 3-phosphoshikimate | cytosol_0 | 2.7.1.71 | Tepidimicrobiaceae_MAG_07__testmultiplegenomes.RAST.CDS.1830 | -
Phosphoenolpyruvate 3 phosphoshikimate 5 O 1 carboxyvinyl transferase | Phosphoenolpyruvate + 3-phosphoshikimate ⇌ Phosphate + 5-O--1-Carboxyvinyl-3-phosphoshikimate | cytosol_0 | 2.5.1.19 | Tepidimicrobiaceae_MAG_07__testmultiplegenomes.RAST.CDS.2246 | -
5 O 1 Carboxyvinyl 3 phosphoshikimate phosphate lyase chorismate forming | 5-O--1-Carboxyvinyl-3-phosphoshikimate → Phosphate + Chorismate | cytosol_0 | 4.2.3.5 | Tepidimicrobiaceae_MAG_07__testmultiplegenomes.RAST.CDS.2244 | -
Chorismate pyruvatemutase | Chorismate → Prephenate | cytosol_0 | 5.4.99.5 | Tepidimicrobiaceae_MAG_07__testmultiplegenomes.RAST.CDS.3398 | -
Prephenate:NAD+ oxidoreductase(decarboxylating) | NAD + Prephenate → NADH + CO2 + p-hydroxyphenylpyruvate | cytosol_0 | 1.3.1.12 | Tepidimicrobiaceae_MAG_07__testmultiplegenomes.RAST.CDS.2246 | -
Shikimate NADP plus 3 oxidoreductase | NADP + Shikimate ⇌ NADPH + H+ + 3-Dehydroshikimate | cytosol_0 | 1.1.1.25, 1.1.1.282 | Tepidimicrobiaceae_MAG_07__testmultiplegenomes.RAST.CDS.2479 | -
Phosphoenolpyruvate D erythrose 4 phosphate C 1 carboxyvinyltransferase phosphate hydrolysing 2 carboxy 2 oxoethyl forming | H2O + Phosphoenolpyruvate + D-Erythrose4-phosphate → Phosphate + DAHP | cytosol_0 | 2.5.1.54, 4.1.2.15 | Tepidimicrobiaceae_MAG_07__testmultiplegenomes.RAST.CDS.2869 | -
2 Dehydro 3 deoxy D arabino heptonate 7 phosphate phosphate lyase cyclyzing | DAHP → Phosphate + 5-Dehydroquinate | cytosol_0 | 4.2.3.4 | Tepidimicrobiaceae_MAG_07__testmultiplegenomes.RAST.CDS.2245 | -
3-Dehydroquinate hydro-lyase | 5-Dehydroquinate → H2O + 3-Dehydroshikimate | cytosol_0 | 4.2.1.10 | Tepidimicrobiaceae_MAG_07__testmultiplegenomes.RAST.CDS.1829 | -

Subsystem: Phenylalanine, tyrosine and tryptophan biosynthesis